One subsystem of SRR9220420.asm1 (Gibbons-Lab/2021_microbiome_course_data), a genome-scale metabolic model of an organism or community that the file does not name: 10 reactions and 3 genes.
The model file names no subsystems; reactions are grouped by the subsystem or pathway that their identifiers have in BiGG, VMH, KEGG or MetaCyc, so a group may be only a fragment of its pathway.

reaction | equation | compartment | EC | gene rule | PMID
CHOLINE-SULFATASE-RXN | Choline sulfate + H2O => Choline + H+ + Sulfate | cytosol | 3.1.6.6 | - | -
Creatinase | Creatine cytosol + H2O => Sarcosine + Urea | cytosol | - | k141_25_120 | -
Dimethylglycine dehydrogenase | N,N-Dimethylglycine + H2O + NAD+ <=> Formaldehyde + H+ + NADH + Sarcosine | cytosol | - | - | -
Sarcosine oxidase  tetrahydrofolate dependent | O2 + Sarcosine + 5,6,7,8-Tetrahydrofolate => Glycine + Hydrogen peroxide + 5,10-Methylenetetrahydrofolate | cytosol | - | k141_13_19 | -
Carnitine 3 dehydrogenase | L-Carnitine + NAD+ => 3 dehydrocarnitine + H+ + NADH | cytosol | - | - | -
3 oxoacid CoA transferase  Succinyl CoA dehydrocarnitine | 3 dehydrocarnitine + Succinyl-CoA => 3 dehydrocarnitine coenzyme A + Succinate | cytosol | - | - | -
Glycine betaine CoA C acetyltransferase | CoA + 3 dehydrocarnitine coenzyme A <=> Acetyl-CoA + Glycine betaine coenzyme A | cytosol | - | - | -
Glycine betaine CoA thioesterase | Glycine betaine coenzyme A + H2O => CoA + Glycine betaine + H+ | cytosol | - | - | -
Glycine betaine demethylase | Glycine betaine + H2O + O2 => N,N-Dimethylglycine + Formaldehyde + Hydrogen peroxide | cytosol | - | k141_41_32 | -
Putrescine Transaminase  pyruvate | Putrescine + Pyruvate => 4-Aminobutanal + L-Alanine | cytosol | - | - | -

Genes: k141_25_120, k141_41_32, k141_13_19

Subsystem: Alternate Carbon and Nitrogen source, Amines and Polyamines Metabolism